A KEGG organism pathway
Organism: Escherichia coli O103:H2 12009 (EHEC) (Prokaryotes > Bacteria > Enterobacteria > Escherichia) (part 9 of 10)
The steps and any description are KEGG's general ones. This genome's genes are matched to them by orthology.

## Further reactions
* 1,3-Diaminopropane <=> 3-Aminopropanal. 1,3-Diaminopropane + Oxygen + H2O <=> 3-Aminopropanal + Ammonia + Hydrogen peroxide (R03139, EC 1.4.3.21). Catalysed by primary-amine oxidase: tynA.
* (S)-4-Hydroxymandelonitrile <=> Dhurrin. Dhurrin + H2O <=> (S)-4-Hydroxymandelonitrile + beta-D-Glucose (R10035, EC 3.2.1.21). Catalysed by beta-glucosidase: bglX.
* 3-Dehydrosphinganine <=> Oxidized ceramide. 3-Dehydrosphinganine + Acyl-CoA <=> Oxidized ceramide + CoA (R13552, EC 2.3.1.-). Catalysed by bacterial ceramide synthase: yghO (ECO103_3658).
* Reduced FMN <=> FMN. Reduced FMN + NADP+ <=> FMN + NADPH + H+ (R05706, EC 1.5.1.38). Catalysed by FMN reductase: ssuE.
* Reduced FMN <=> Prenylated FMNH2. Dimethylallyl phosphate + Reduced FMN <=> Prenylated FMNH2 + Orthophosphate (R11225, EC 2.5.1.129). Catalysed by flavin prenyltransferase: ubiX, ECO103_3281.
* 2-Hydroxyhepta-2,4-dienedioate <=> 2,4-Dihydroxyhept-2-enedioate. 2-Hydroxyhepta-2,4-dienedioate + H2O <=> 2,4-Dihydroxyhept-2-enedioate (R06897, EC 4.2.1.-). Catalysed by 2-oxo-hept-3-ene-1,7-dioate hydratase: hpaH (ECO103_5132).
* 2-Oxohept-3-enedioate <=> 2,4-Dihydroxyhept-2-enedioate. 2-Oxohept-3-enedioate + H2O <=> 2,4-Dihydroxyhept-2-enedioate (R04132, EC 4.2.1.-). Catalysed by 2-oxo-hept-3-ene-1,7-dioate hydratase: hpaH.
* L-Ribulose 5-phosphate <=> L-Ribulose. ATP + L-Ribulose <=> ADP + L-Ribulose 5-phosphate (R02439, EC 2.7.1.16). Catalysed by L-ribulokinase: araB.
* S-(Hydroxymethyl)glutathione <=> S-Formylglutathione. S-(Hydroxymethyl)glutathione + NAD+ <=> S-Formylglutathione + NADH + H+ (R06983, EC 1.1.1.284). Catalysed by S-(hydroxymethyl)glutathione dehydrogenase / alcohol dehydrogenase: frmA.
* S-Formylglutathione <=> Formate. S-Formylglutathione + H2O <=> Formate + Glutathione (R00527, EC 3.1.2.12). Catalysed by S-formylglutathione hydrolase: frmB (ECO103_0337), yeiG (ECO103_2629).
* Trimethylamine <=> Trimethylamine N-oxide. Trimethylamine + 2 Ferricytochrome c + H2O <=> Trimethylamine N-oxide + 2 Ferrocytochrome c + 2 H+ (R02560, EC 1.7.2.3). Catalysed by trimethylamine-N-oxide reductase (cytochrome c): torA (ECO103_1042); trimethylamine-N-oxide reductase (cytochrome c): torZ (ECO103_2134).
* Molybdoenzyme molybdenum cofactor <=> Guanylyl molybdenum cofactor. Molybdoenzyme molybdenum cofactor + GTP <=> Guanylyl molybdenum cofactor + Diphosphate (R11581, EC 2.7.7.77). Catalysed by molybdenum cofactor guanylyltransferase: mobA (ECO103_4313).
* Molybdoenzyme molybdenum cofactor <=> Cytidylyl molybdenum cofactor. Molybdoenzyme molybdenum cofactor + CTP <=> Cytidylyl molybdenum cofactor + Diphosphate (R11582, EC 2.7.7.76). Catalysed by molybdenum cofactor cytidylyltransferase: ygfJ (ECO103_3452).
* Ureidoacrylate <=> Aminoacrylate. Ureidoacrylate + H2O <=> Aminoacrylate + Carbamate (R09980, EC 3.5.1.110). Catalysed by ureidoacrylate peracid hydrolase: ycdL.
* Dopamine <=> 3,4-Dihydroxyphenylacetaldehyde. Dopamine + H2O + Oxygen <=> 3,4-Dihydroxyphenylacetaldehyde + Ammonia + Hydrogen peroxide (R04300, EC 1.4.3.21). Catalysed by primary-amine oxidase: tynA.
* 5-Oxoproline <=> L-Glutamate. ATP + 5-Oxoproline + 2 H2O <=> ADP + Orthophosphate + L-Glutamate (R00251, EC 3.5.2.9). Catalysed by 5-oxoprolinase (ATP-hydrolysing) subunit A: ybgL (ECO103_0706); 5-oxoprolinase (ATP-hydrolysing) subunit B: ybgJ (ECO103_0704); 5-oxoprolinase (ATP-hydrolysing) subunit C: ybgK (ECO103_0705).
* Propanoate <=> Propanoyl-CoA. ATP + Propanoate + CoA <=> AMP + Diphosphate + Propanoyl-CoA (R00925, EC 6.2.1.1, 6.2.1.17). Catalysed by acetyl-CoA synthetase: acs; propionyl-CoA synthetase: prpE (ECO103_0317).
* Propanoate <=> Propanoyl-CoA. Acetyl-CoA + Propanoate <=> Acetate + Propanoyl-CoA (R00928, EC 2.8.3.1). Catalysed by propionate CoA-transferase: ECO103_5000.
* Propanoate <=> Propanoyl phosphate. ATP + Propanoate <=> ADP + Propanoyl phosphate (R01353, EC 2.7.2.1, 2.7.2.15). Catalysed by acetate kinase: ackA; propionate kinase: tdcD (ECO103_3862).
* D-Galactosamine 6-phosphate <=> D-Tagatose 6-phosphate. D-Galactosamine 6-phosphate + H2O <=> D-Tagatose 6-phosphate + Ammonia (R08365, EC 3.5.99.-). Catalysed by D-galactosamine 6-phosphate deaminase/isomerase: agaS (ECO103_3883).
* D-Tagatose 6-phosphate <=> D-Tagatose 1,6-bisphosphate. D-Tagatose 6-phosphate + ATP <=> D-Tagatose 1,6-bisphosphate + ADP (R03236, EC 2.7.1.11). Catalysed by 6-phosphofructokinase 1: pfkA; 6-phosphofructokinase 2: pfkB.
* D-Tagatose 1,6-bisphosphate <=> D-Glyceraldehyde 3-phosphate. D-Tagatose 1,6-bisphosphate <=> Glycerone phosphate + D-Glyceraldehyde 3-phosphate (R01069, EC 4.1.2.40). Catalysed by tagatose 1,6-diphosphate aldolase GatY/KbaY: kbaY (ECO103_3884), ECO103_4208; D-tagatose-1,6-bisphosphate aldolase subunit GatZ/KbaZ: gatZ (ECO103_2569), kbaZ (ECO103_3877).
* D-Tagatose 6-phosphate <=> D-Tagatose 1,6-bisphosphate. CTP + D-Tagatose 6-phosphate <=> CDP + D-Tagatose 1,6-bisphosphate (R03237, EC 2.7.1.11). Catalysed by 6-phosphofructokinase 1: pfkA; 6-phosphofructokinase 2: pfkB.
* D-Tagatose 6-phosphate <=> D-Tagatose 1,6-bisphosphate. UTP + D-Tagatose 6-phosphate <=> UDP + D-Tagatose 1,6-bisphosphate (R03238, EC 2.7.1.11). Catalysed by 6-phosphofructokinase 1: pfkA; 6-phosphofructokinase 2: pfkB.
* D-Tagatose 6-phosphate <=> D-Tagatose 1,6-bisphosphate. ITP + D-Tagatose 6-phosphate <=> IDP + D-Tagatose 1,6-bisphosphate (R03239, EC 2.7.1.11). Catalysed by 6-phosphofructokinase 1: pfkA; 6-phosphofructokinase 2: pfkB.
* myo-Inositol 4-phosphate <=> myo-Inositol. myo-Inositol 4-phosphate + H2O <=> myo-Inositol + Orthophosphate (R01186, EC 3.1.3.25). Catalysed by myo-inositol-1(or 4)-monophosphatase: suhB.
* Glycerone <=> Glycerone phosphate. Phosphoenolpyruvate + Glycerone <=> Pyruvate + Glycerone phosphate (R01012, EC 2.7.1.121). Catalysed by phosphoenolpyruvate---glycerone phosphotransferase subunit DhaK: dhaK (ECO103_1302); phosphoenolpyruvate---glycerone phosphotransferase subunit DhaL: dhaL (ECO103_1301); phosphoenolpyruvate---glycerone phosphotransferase subunit DhaM: dhaH (ECO103_1300).
* Glycerone <=> Glycerol. Glycerol + NAD+ <=> Glycerone + NADH + H+ (R01034, EC 1.1.1.6). Catalysed by glycerol dehydrogenase: gldA (ECO103_4702).
* 4-Aminobutyraldehyde <=> 4-Aminobutanoate. 4-Aminobutyraldehyde + NAD+ + H2O <=> 4-Aminobutanoate + NADH + H+ (R02549, EC 1.2.1.19). Catalysed by aminobutyraldehyde dehydrogenase: ydcW.
* N-Methylputrescine <=> 1-Methylpyrrolinium. N-Methylputrescine + Oxygen + H+ <=> 1-Methylpyrrolinium + Hydrogen peroxide + Ammonia (R04027, EC 1.4.3.21). Catalysed by primary-amine oxidase: tynA.
* Putrescine <=> N-Acetylputrescine. Acetyl-CoA + Putrescine <=> CoA + N-Acetylputrescine (R01154, EC 2.3.1.57). Catalysed by diamine N-acetyltransferase: speG (ECO103_1723).
* Putrescine <=> 4-Aminobutyraldehyde. Putrescine + 2-Oxoglutarate <=> 4-Aminobutyraldehyde + L-Glutamate (R01155, EC 2.6.1.82). Catalysed by putrescine aminotransferase: ygjG.
* 3,4-Dihydroxymandelaldehyde <=> 3,4-Dihydroxyphenylethyleneglycol. 3,4-Dihydroxyphenylethyleneglycol + NAD+ <=> 3,4-Dihydroxymandelaldehyde + NADH + H+ (R04880, EC 1.1.1.1). Catalysed by S-(hydroxymethyl)glutathione dehydrogenase / alcohol dehydrogenase: frmA; acetaldehyde dehydrogenase / alcohol dehydrogenase: adhE; alcohol dehydrogenase, propanol-preferring: adhP; alcohol dehydrogenase: yiaY (ECO103_4645).
* Creatinine <=> N-Methylhydantoin. Creatinine + H2O <=> N-Methylhydantoin + Ammonia (R02922, EC 3.5.4.21). Catalysed by cytosine/creatinine deaminase: codA.
* L-Glutamate 5-semialdehyde <=> L-Glutamate. L-Glutamate 5-semialdehyde + NAD+ + H2O <=> L-Glutamate + NADH + H+ (R00245, EC 1.2.1.88). Catalysed by RHH-type transcriptional regulator, proline utilization regulon repressor / proline dehydrogenase / delta 1-pyrroline-5-carboxylate dehydrogenase: putA.
* 3'-Phosphoadenylyl sulfate <=> Adenylyl sulfate. 3'-Phosphoadenylyl sulfate + H2O <=> Adenylyl sulfate + Orthophosphate (R00508, EC 3.1.3.7). Catalysed by 3'(2'), 5'-bisphosphate nucleotidase: cysQ (ECO103_5013).
* Galactitol <=> Galactitol 1-phosphate. Galactitol + Protein N(pi)-phospho-L-histidine <=> Galactitol 1-phosphate + Protein histidine (R05570, EC 2.7.1.200). Catalysed by galactitol PTS system EIIA component: gatA (ECO103_2568), ECO103_4203; galactitol PTS system EIIB component: gatB (ECO103_2567), ECO103_4204; galactitol PTS system EIIC component: gatC (ECO103_2566), ECO103_4205.
* Galactitol 1-phosphate <=> D-Tagatose 6-phosphate. Galactitol 1-phosphate + NAD+ <=> D-Tagatose 6-phosphate + NADH + H+ (R05571, EC 1.1.1.251). Catalysed by galactitol-1-phosphate 5-dehydrogenase: gatD (ECO103_2565).
* D-Galactose <=> D-Tagatose (R13545, EC 5.3.1.4). Catalysed by L-arabinose isomerase: araA.
* Lactose <=> alpha-D-Glucose + D-Galactose. Lactose + H2O <=> alpha-D-Glucose + D-Galactose (R01678, EC 3.2.1.23). Catalysed by beta-galactosidase: lacZ (ECO103_0326); evolved beta-galactosidase subunit alpha: ebgA (ECO103_3821); evolved beta-galactosidase subunit beta: ebgC (ECO103_3822).
* Raffinose <=> Sucrose. Raffinose + H2O <=> D-Galactose + Sucrose (R01103, EC 3.2.1.22). Catalysed by alpha-galactosidase: melA (ECO103_4871).
* Raffinose <=> Melibiose. Raffinose + H2O <=> Melibiose + D-Fructose (R02410, EC 3.2.1.26). Catalysed by beta-fructofuranosidase: ECO103_2888.
* Melibiose <=> D-Glucose. Melibiose + H2O <=> D-Galactose + D-Glucose (R01101, EC 3.2.1.22). Catalysed by alpha-galactosidase: melA.
* Stachyose <=> D-Gal alpha 1->6D-Gal alpha 1->6D-Glucose. Stachyose + H2O <=> D-Gal alpha 1->6D-Gal alpha 1->6D-Glucose + D-Fructose (R03635, EC 3.2.1.26). Catalysed by beta-fructofuranosidase: ECO103_2888.
* D-Gal alpha 1->6D-Gal alpha 1->6D-Glucose <=> D-Galactose. D-Gal alpha 1->6D-Gal alpha 1->6D-Glucose + H2O <=> D-Galactose + Melibiose (R05549, EC 3.2.1.22). Catalysed by alpha-galactosidase: melA.
* Raffinose <=> Stachyose. Stachyose + H2O <=> Raffinose + D-Galactose (R03634, EC 3.2.1.22). Catalysed by alpha-galactosidase: melA.
* sn-Glycerol 3-phosphate <=> Glycerone phosphate. sn-Glycerol 3-phosphate + NAD+ <=> Glycerone phosphate + NADH + H+ (R00842, EC 1.1.1.94). Catalysed by glycerol-3-phosphate dehydrogenase (NAD(P)+): gpsA (ECO103_4571).
* sn-Glycerol 3-phosphate <=> Glycerone phosphate. sn-Glycerol 3-phosphate + NADP+ <=> Glycerone phosphate + NADPH + H+ (R00844, EC 1.1.1.94). Catalysed by glycerol-3-phosphate dehydrogenase (NAD(P)+): gpsA.
* sn-Glycerol 3-phosphate <=> Glycerol. ATP + Glycerol <=> ADP + sn-Glycerol 3-phosphate (R00847, EC 2.7.1.30). Catalysed by glycerol kinase: glpK (ECO103_4602).
* sn-Glycerol 3-phosphate <=> Glycerone phosphate. sn-Glycerol 3-phosphate + FAD <=> Glycerone phosphate + FADH2 (R00848, EC 1.1.5.3). Catalysed by glycerol-3-phosphate dehydrogenase: glpA (ECO103_2710), glpD (ECO103_4144); glycerol-3-phosphate dehydrogenase subunit B: glpB (ECO103_2711); glycerol-3-phosphate dehydrogenase subunit C: glpC (ECO103_2712).
* sn-Glycerol 3-phosphate <=> 1-Acyl-sn-glycerol 3-phosphate. Acyl phosphate + sn-Glycerol 3-phosphate <=> 1-Acyl-sn-glycerol 3-phosphate + Orthophosphate (R12241, EC 2.3.1.275). Catalysed by acyl phosphate:glycerol-3-phosphate acyltransferase: ygiH (ECO103_3739).
* 1-Organyl-2-lyso-sn-glycero-3-phosphocholine <=> 1-Radyl-2-acyl-sn-glycero-3-phosphocholine. 1-Radyl-2-acyl-sn-glycero-3-phosphocholine + H2O <=> 1-Organyl-2-lyso-sn-glycero-3-phosphocholine + Carboxylate (R07387, EC 3.1.1.4). Catalysed by phospholipase A1/A2: pldA.
* 1,2-Diacyl-sn-glycerol <=> Phosphatidate. ATP + 1,2-Diacyl-sn-glycerol <=> ADP + Phosphatidate (R02240, EC 2.7.1.107). Catalysed by diacylglycerol kinase (ATP): ECO103_3791, dgkA (ECO103_4791).
* N-Acetyl-D-glucosamine 6-phosphate <=> D-Glucosamine 6-phosphate. N-Acetyl-D-glucosamine 6-phosphate + H2O <=> D-Glucosamine 6-phosphate + Acetate (R02059, EC 3.5.1.25). Catalysed by N-acetylglucosamine-6-phosphate deacetylase: nagA (ECO103_0673).
* N-Acetyl-D-glucosamine 6-phosphate <=> N-Acetyl-D-mannosamine 6-phosphate (R02087, EC 5.1.3.9). Catalysed by N-acylglucosamine-6-phosphate 2-epimerase: nanE (ECO103_3964).
* N-Acetyl-D-glucosamine 6-phosphate <=> N-Acetylmuramic acid 6-phosphate. (R)-Lactate + N-Acetyl-D-glucosamine 6-phosphate <=> N-Acetylmuramic acid 6-phosphate + H2O (R08555, EC 4.2.1.126). Catalysed by N-acetylmuramic acid 6-phosphate etherase: murQ (ECO103_2946).
* Ethylene glycol <=> Glycolaldehyde. Ethylene glycol + NAD+ <=> Glycolaldehyde + NADH + H+ (R01781, EC 1.1.1.77). Catalysed by lactaldehyde reductase: fucO (ECO103_3342).
* Phytic acid <=> Inositol 1,2,3,5,6-pentakisphosphate. Phytic acid + H2O <=> Inositol 1,2,3,5,6-pentakisphosphate + Orthophosphate (R03372, EC 3.1.3.26). Catalysed by 4-phytase / acid phosphatase: appA.
* Lactosylceramide <=> Globotriaosylceramide. H2O + Globotriaosylceramide <=> D-Galactose + Lactosylceramide (R05961, EC 3.2.1.22). Catalysed by alpha-galactosidase: melA.
* 5-Dehydro-4-deoxy-D-glucuronate <=> (4S)-4,6-Dihydroxy-2,5-dioxohexanoate (R04383, EC 5.3.1.17). Catalysed by 4-deoxy-L-threo-5-hexosulose-uronate ketol-isomerase: kduI (ECO103_3403).
* Ethanolamine <=> Acetaldehyde. Ethanolamine <=> Acetaldehyde + Ammonia (R00749, EC 4.3.1.7). Catalysed by ethanolamine ammonia-lyase large subunit: eutB (ECO103_2959); ethanolamine ammonia-lyase small subunit: eutC (ECO103_2958); ethanolamine utilization protein EutA: eutA (ECO103_2960).
* CDP-diacylglycerol <=> Phosphatidylglycerophosphate. CDP-diacylglycerol + sn-Glycerol 3-phosphate <=> CMP + Phosphatidylglycerophosphate (R01801, EC 2.7.8.5). Catalysed by CDP-diacylglycerol---glycerol-3-phosphate 3-phosphatidyltransferase: pgsA (ECO103_2168).
* Phosphatidylglycerophosphate <=> Phosphatidylglycerol. Phosphatidylglycerophosphate + H2O <=> Phosphatidylglycerol + Orthophosphate (R02029, EC 3.1.3.27). Catalysed by phosphatidylglycerophosphatase A: pgpA (ECO103_0392); phosphatidylglycerophosphatase B: pgpB (ECO103_1441).
* Cardiolipin <=> Phosphatidylglycerol. 2 Phosphatidylglycerol <=> Cardiolipin + Glycerol (R07390, EC 2.7.8.-). Catalysed by cardiolipin synthase A/B: ybhO (ECO103_0825), cls (ECO103_1349).
* Cardiolipin <=> Phosphatidylglycerol. Phosphatidylglycerol + Phosphatidylethanolamine <=> Cardiolipin + Ethanolamine (R11062, EC 2.7.8.-). Catalysed by cardiolipin synthase C: ymdC (ECO103_1092).
* D-Glucose 6-phosphate <=> D-Glucose. ATP + D-Glucose <=> ADP + D-Glucose 6-phosphate (R00299, EC 2.7.1.2). Catalysed by glucokinase: glk.
* D-Glucose 6-phosphate <=> D-Fructose 6-phosphate (R00771, EC 5.3.1.9). Catalysed by glucose-6-phosphate isomerase: pgi.
* Lactosylceramide <=> Glucosylceramide. Lactosylceramide + H2O <=> Glucosylceramide + D-Galactose (R03355, EC 3.2.1.23). Catalysed by beta-galactosidase: lacZ.
* Glutathione <=> Cys-Gly. Glutathione + H2O <=> Cys-Gly + L-Glutamate (R00494, EC 3.4.19.13). Catalysed by gamma-glutamyltranspeptidase / glutathione hydrolase: ggt (ECO103_4167).
* Cys-Gly <=> Glycine + L-Cysteine. Cys-Gly + H2O <=> L-Cysteine + Glycine (R00899, EC 3.4.11.1, 3.4.11.2, 3.4.11.23, 3.4.13.-). Catalysed by leucyl aminopeptidase: pepA (ECO103_5056); aminopeptidase N: pepN (ECO103_0977); dipeptidase D: pepD (ECO103_0252); PepB aminopeptidase: pepB (ECO103_3040).
* Glutathione <=> (5-L-Glutamyl)-L-amino acid. Glutathione + L-Amino acid <=> Cys-Gly + (5-L-Glutamyl)-L-amino acid (R01262, EC 2.3.2.2). Catalysed by gamma-glutamyltranspeptidase / glutathione hydrolase: ggt.
* Glutathione <=> R-S-Glutathione. RX + Glutathione <=> Halide + R-S-Glutathione (R03522, EC 2.5.1.18). Catalysed by glutathione S-transferase: yliJ (ECO103_0882), gst (ECO103_1776), yfcF (ECO103_2765).
* R-S-Glutathione <=> R-S-Cysteinylglycine. R-S-Glutathione + H2O <=> R-S-Cysteinylglycine + L-Glutamate (R03916, EC 2.3.2.2). Catalysed by gamma-glutamyltranspeptidase / glutathione hydrolase: ggt.
* R-S-Cysteinylglycine <=> S-Substituted L-cysteine. R-S-Cysteinylglycine + H2O <=> S-Substituted L-cysteine + Glycine (R04951, EC 3.4.11.1, 3.4.11.2, 3.4.11.23, 3.4.13.-). Catalysed by leucyl aminopeptidase: pepA; aminopeptidase N: pepN; dipeptidase D: pepD; PepB aminopeptidase: pepB.
* Glutathione disulfide <=> Glutathione. 2 Glutathione + NADP+ <=> Glutathione disulfide + NADPH + H+ (R00115, EC 1.8.1.7). Catalysed by glutathione reductase (NADPH): gor (ECO103_4226).
* Glutathione <=> 5-Oxoproline + Cys-Gly. Glutathione <=> Cys-Gly + 5-Oxoproline (R11861, EC 4.3.2.7). Catalysed by glutathione-specific gamma-glutamylcyclotransferase: chaC (ECO103_1323).
* Glutathione disulfide <=> Glutathione. Hydrogen peroxide + 2 Glutathione <=> Glutathione disulfide + 2 H2O (R00274, EC 1.11.1.9). Catalysed by glutathione peroxidase: btuE (ECO103_1854).
* L-Fucose <=> L-Fuculose (R03163, EC 5.3.1.25, 5.3.1.3). Catalysed by L-fucose/D-arabinose isomerase: fucI (ECO103_3345).
* L-Fuculose <=> L-Fuculose 1-phosphate. ATP + L-Fuculose <=> ADP + L-Fuculose 1-phosphate (R03241, EC 2.7.1.51). Catalysed by L-fuculokinase: fucK (ECO103_3346).
* L-Fuculose 1-phosphate <=> Glycerone phosphate. L-Fuculose 1-phosphate <=> Glycerone phosphate + (S)-Lactaldehyde (R02262, EC 4.1.2.17). Catalysed by L-fuculose-phosphate aldolase: fucA.
* (R)-Malate <=> Pyruvate. (R)-Malate + NAD+ <=> Pyruvate + CO2 + NADH + H+ (R00215, EC 1.1.1.83). Catalysed by tartrate dehydrogenase/decarboxylase / D-malate dehydrogenase: yeaU (ECO103_1989).
* (R,R)-Tartaric acid <=> Oxaloacetate. (R,R)-Tartaric acid <=> Oxaloacetate + H2O (R00339, EC 4.2.1.32). Catalysed by L(+)-tartrate dehydratase alpha subunit: ttdA (ECO103_3741); L(+)-tartrate dehydratase beta subunit: ttdB (ECO103_3742).
* 4-Hydroxy-2-oxoglutarate <=> Glyoxylate. 4-Hydroxy-2-oxoglutarate <=> Pyruvate + Glyoxylate (R00470, EC 4.1.3.42). Catalysed by 2-dehydro-3-deoxyphosphogluconate aldolase / (4S)-4-hydroxy-2-oxoglutarate aldolase: eda.
* L-Asparagine <=> L-Aspartate. ATP + L-Aspartate + Ammonia <=> AMP + Diphosphate + L-Asparagine (R00483, EC 6.3.1.1). Catalysed by aspartate--ammonia ligase: asnA (ECO103_4414).
* L-Asparagine <=> L-Aspartate. L-Asparagine + H2O <=> L-Aspartate + Ammonia (R00485, EC 3.5.1.1). Catalysed by L-asparaginase: ansA (ECO103_1961), ansB (ECO103_3540); L-asparaginase / beta-aspartyl-peptidase: iaaA (ECO103_0872).
* L-Asparagine <=> L-Aspartate. ATP + L-Aspartate + L-Glutamine + H2O <=> AMP + Diphosphate + L-Asparagine + L-Glutamate (R00578, EC 6.3.5.4). Catalysed by asparagine synthase (glutamine-hydrolysing): asnB (ECO103_0670).
* ITP <=> IDP. ITP + H2O <=> IDP + Orthophosphate (R00719, EC 3.6.1.73). Catalysed by inosine/xanthosine triphosphatase: yjjX (ECO103_5255).
* ITP <=> IMP. ITP + H2O <=> IMP + Diphosphate (R00720, EC 3.6.1.66). Catalysed by XTP/dITP diphosphohydrolase: yggV; nucleoside triphosphate diphosphatase: mazG.
* ITP <=> IDP. ATP + IDP <=> ADP + ITP (R00722, EC 2.7.4.6). Catalysed by nucleoside-diphosphate kinase: ndk.
* Ethanol <=> Acetaldehyde. Ethanol + NADP+ <=> Acetaldehyde + NADPH + H+ (R00746, EC 1.1.1.2). Catalysed by alcohol/geraniol dehydrogenase (NADP+): yjgB (ECO103_5060); alcohol dehydrogenase (NADP+): yahK (ECO103_0307).
* Ethanol <=> Acetaldehyde. Ethanol + NAD+ <=> Acetaldehyde + NADH + H+ (R00754, EC 1.1.1.1). Catalysed by S-(hydroxymethyl)glutathione dehydrogenase / alcohol dehydrogenase: frmA; alcohol dehydrogenase: eutG (ECO103_2962); acetaldehyde dehydrogenase / alcohol dehydrogenase: adhE; alcohol dehydrogenase, propanol-preferring: adhP; alcohol dehydrogenase: yiaY.
* D-Ribose <=> D-Ribose 5-phosphate. ATP + D-Ribose <=> ADP + D-Ribose 5-phosphate (R01051, EC 2.7.1.15). Catalysed by ribokinase: rbsK (ECO103_4405).
* ADP-ribose <=> D-Ribose 5-phosphate. ADP-ribose + H2O <=> AMP + D-Ribose 5-phosphate (R01054, EC 3.6.1.13, 3.6.1.-). Catalysed by ADP-ribose diphosphatase: nudF (ECO103_3712); ADP compounds hydrolase: nudE (ECO103_4115).
* Butanal <=> Butanoyl-CoA. Butanal + CoA + NAD+ <=> Butanoyl-CoA + NADH + H+ (R01172, EC 1.2.1.10). Catalysed by acetaldehyde dehydrogenase / alcohol dehydrogenase: adhE; acetaldehyde dehydrogenase: mhpF.
* 2-Oxosuccinamate <=> Oxaloacetate. 2-Oxosuccinamate + H2O <=> Oxaloacetate + Ammonia (R00348, EC 3.5.1.3). Catalysed by omega-amidase: yafV.
* Phenyllactate <=> Phenylpyruvate. Phenyllactate + NAD+ <=> Phenylpyruvate + NADH + H+ (R01370, EC 1.1.1.237). Catalysed by hydroxycarboxylate dehydrogenase B: ybiC (ECO103_0837).
* Phenyllactate <=> Phenylpyruvate. Phenyllactate + NADP+ <=> Phenylpyruvate + NADPH + H+ (R01371, EC 1.1.1.237). Catalysed by hydroxycarboxylate dehydrogenase B: ybiC.
* Acyl-[acyl-carrier protein] <=> trans-2,3-Dehydroacyl-[acyl-carrier protein]. Acyl-[acyl-carrier protein] + NADP+ <=> trans-2,3-Dehydroacyl-[acyl-carrier protein] + NADPH + H+ (R01404, EC 1.3.1.10). Catalysed by enoyl-[acyl-carrier protein] reductase I: fabI.
* 5-Methylcytosine <=> Thymine. 5-Methylcytosine + H2O <=> Thymine + Ammonia (R01411, EC 3.5.4.1). Catalysed by cytosine/creatinine deaminase: codA.
* D-Xylose <=> D-Xylulose (R01432, EC 5.3.1.5). Catalysed by xylose isomerase: xylA.
* Cob(I)alamin <=> Cobamide coenzyme. ATP + Cob(I)alamin <=> Triphosphate + Cobamide coenzyme (R01492, EC 2.5.1.154, 2.5.1.17). Catalysed by ethanolamine utilization cobalamin adenosyltransferase: eutT (ECO103_2968); cob(I)alamin adenosyltransferase: btuR.
* Deoxycytidine <=> dCMP. dCMP + H2O <=> Deoxycytidine + Orthophosphate (R01664, EC 3.1.3.5, 3.1.3.89, 3.1.3.-). Catalysed by 5'-nucleotidase: nagD; 5'/3'-nucleotidase: surE; 5'-nucleotidase: ECO103_0512; 5'-deoxynucleotidase: yfbR; pyrimidine 5'-nucleotidase: yjjG; 5'-nucleotidase / UDP-sugar diphosphatase: ushA.
* Butanoic acid <=> Butanoyl-CoA. Butanoyl-CoA + Acetate <=> Butanoic acid + Acetyl-CoA (R01179, EC 2.8.3.8). Catalysed by acetate CoA-transferase: ydiF.
* Pyridoxal <=> Pyridoxine. Pyridoxine + NADP+ <=> Pyridoxal + NADPH + H+ (R01708, EC 1.1.1.65). Catalysed by pyridoxine 4-dehydrogenase: ydbC (ECO103_1538).
* Pyridoxal <=> Pyridoxamine. Pyridoxamine + H2O + Oxygen <=> Pyridoxal + Ammonia + Hydrogen peroxide (R01710, EC 1.4.3.5). Catalysed by pyridoxamine 5'-phosphate oxidase: pdxH.
* Pyridoxal <=> Pyridoxine. Pyridoxine + Oxygen <=> Pyridoxal + Hydrogen peroxide (R01711, EC 1.4.3.5). Catalysed by pyridoxamine 5'-phosphate oxidase: pdxH.
* (R)-S-Lactoylglutathione <=> (R)-Lactate. (R)-S-Lactoylglutathione + H2O <=> Glutathione + (R)-Lactate (R01736, EC 3.1.2.6). Catalysed by hydroxyacylglutathione hydrolase: gloB (ECO103_0206), ycbL (ECO103_0971).
* 2-Keto-D-gluconic acid <=> D-Gluconic acid. D-Gluconic acid + NADP+ <=> 2-Keto-D-gluconic acid + NADPH + H+ (R01739, EC 1.1.1.215). Catalysed by glyoxylate/hydroxypyruvate/2-ketogluconate reductase: tiaE.
* O-Acetyl-L-homoserine <=> L-Homoserine. Acetyl-CoA + L-Homoserine <=> CoA + O-Acetyl-L-homoserine (R01776, EC 2.3.1.31). Catalysed by homoserine O-succinyltransferase/O-acetyltransferase: metA.
* Quinate <=> 3-Dehydroquinate. Quinate + NAD+ <=> 3-Dehydroquinate + NADH + H+ (R01872, EC 1.1.1.282). Catalysed by quinate/shikimate dehydrogenase: ydiB.
* Glutathionylspermidine <=> Spermidine + Glutathione. ATP + Glutathione + Spermidine <=> ADP + Orthophosphate + Glutathionylspermidine (R01917, EC 6.3.1.8). Catalysed by glutathionylspermidine amidase/synthetase: gss (ECO103_3672).
* Glutathionylspermidine <=> Spermidine + Glutathione. Glutathionylspermidine + H2O <=> Glutathione + Spermidine (R01918, EC 3.5.1.78). Catalysed by glutathionylspermidine amidase/synthetase: gss.
* O-Acetyl-L-homoserine <=> L-Homocysteine. O-Acetyl-L-homoserine + Thiosulfate + Thioredoxin + H+ <=> L-Homocysteine + Sulfite + Thioredoxin disulfide + Acetate (R02026). Catalysed by cystathionine gamma-synthase: metB.
* Mannitol <=> D-Mannitol 1-phosphate. D-Mannitol 1-phosphate + H2O <=> Mannitol + Orthophosphate (R02167, EC 3.1.3.22). Catalysed by mannitol-1-/sugar-/sorbitol-6-phosphatase: yfbT (ECO103_2757); mannitol-1-/sugar-/sorbitol-6-/2-deoxyglucose-6-phosphatase: yniC (ECO103_1919).
* D-Mannitol 1-phosphate <=> D-Fructose 6-phosphate. D-Mannitol 1-phosphate + NAD+ <=> D-Fructose 6-phosphate + NADH + H+ (R00758, EC 1.1.1.17). Catalysed by mannitol-1-phosphate 5-dehydrogenase: mtlD (ECO103_4582).
* Propane-1,2-diol <=> (S)-Lactaldehyde. Propane-1,2-diol + NAD+ <=> (S)-Lactaldehyde + NADH + H+ (R02257, EC 1.1.1.77). Catalysed by lactaldehyde reductase: fucO.
* (S)-Lactaldehyde <=> (S)-Lactate. (S)-Lactaldehyde + NAD+ + H2O <=> (S)-Lactate + NADH + H+ (R01446, EC 1.2.1.22). Catalysed by lactaldehyde dehydrogenase / glycolaldehyde dehydrogenase: aldA.
* (S)-Lactaldehyde <=> Methylglyoxal. (S)-Lactaldehyde + NAD+ <=> Methylglyoxal + NADH + H+ (R10715, EC 1.1.1.6). Catalysed by glycerol dehydrogenase: gldA.
* Arachidonate <=> Phosphatidylcholine. Phosphatidylcholine + H2O <=> 1-Acyl-sn-glycero-3-phosphocholine + Arachidonate (R01317, EC 3.1.1.4). Catalysed by phospholipase A1/A2: pldA.
* Nicotinamide-beta-riboside <=> Nicotinamide. Nicotinamide-beta-riboside + Orthophosphate <=> Nicotinamide + alpha-D-Ribose 1-phosphate (R02294, EC 2.4.2.1). Catalysed by purine-nucleoside phosphorylase: xapA; purine-nucleoside phosphorylase: deoD.
* Nicotinamide-beta-riboside <=> Nicotinamide D-ribonucleotide. Nicotinamide D-ribonucleotide + H2O <=> Nicotinamide-beta-riboside + Orthophosphate (R02323, EC 3.1.3.5). Catalysed by 5'-nucleotidase: nagD; 5'/3'-nucleotidase: surE; 5'-nucleotidase / UDP-sugar diphosphatase: ushA.
* Nicotinamide D-ribonucleotide <=> NAD+. NAD+ + H2O <=> AMP + Nicotinamide D-ribonucleotide (R00103, EC 3.6.1.22, 3.6.1.9). Catalysed by NAD+ diphosphatase: nudC; nucleoside triphosphate diphosphatase: mazG.
* Nicotinamide D-ribonucleotide <=> NAD+. ATP + Nicotinamide D-ribonucleotide <=> Diphosphate + NAD+ (R00137, EC 2.7.7.1, 2.7.7.18). Catalysed by nicotinate-nucleotide adenylyltransferase: nadD; HTH-type transcriptional regulator, transcriptional repressor of NAD biosynthesis genes: nadR.
* Nicotinamide D-ribonucleotide <=> Nicotinate D-ribonucleotide. Nicotinamide D-ribonucleotide + H2O <=> Nicotinate D-ribonucleotide + Ammonia (R02322, EC 3.5.1.42). Catalysed by nicotinamide-nucleotide amidase: ygaD (ECO103_3235).
* Nicotinamide-beta-riboside <=> Nicotinamide D-ribonucleotide. ATP + Nicotinamide-beta-riboside <=> ADP + Nicotinamide D-ribonucleotide (R02324, EC 2.7.1.22). Catalysed by HTH-type transcriptional regulator, transcriptional repressor of NAD biosynthesis genes: nadR.
* L-Rhamnose <=> L-Rhamnulose (R02437, EC 5.3.1.14). Catalysed by L-rhamnose isomerase: rhaA (ECO103_4624).
* L-Rhamnulose <=> L-Rhamnulose 1-phosphate. ATP + L-Rhamnulose <=> ADP + L-Rhamnulose 1-phosphate (R03014, EC 2.7.1.5). Catalysed by rhamnulokinase: rhaB.
* L-Rhamnulose 1-phosphate <=> Glycerone phosphate. L-Rhamnulose 1-phosphate <=> Glycerone phosphate + (S)-Lactaldehyde (R02263, EC 4.1.2.19). Catalysed by rhamnulose-1-phosphate aldolase: rhaD.
* Deoxycytidine <=> Deoxyuridine. Deoxycytidine + H2O <=> Deoxyuridine + Ammonia (R02485, EC 3.5.4.5). Catalysed by cytidine deaminase: cdd.
* Deoxyuridine <=> dUMP. ATP + Deoxyuridine <=> ADP + dUMP (R02099, EC 2.7.1.21). Catalysed by thymidine kinase: tdk.
* Deoxyuridine <=> dUMP. dUMP + H2O <=> Deoxyuridine + Orthophosphate (R02102, EC 3.1.3.5, 3.1.3.89, 3.1.3.-). Catalysed by 5'-nucleotidase: nagD; 5'/3'-nucleotidase: surE; 5'-nucleotidase: ECO103_0512; 5'-deoxynucleotidase: yfbR; pyrimidine 5'-nucleotidase: yjjG; 5'-nucleotidase / UDP-sugar diphosphatase: ushA.
* Deoxyuridine <=> Uracil. Deoxyuridine + Orthophosphate <=> Uracil + 2-Deoxy-D-ribose 1-phosphate (R02484, EC 2.4.2.3, 2.4.2.4, 2.4.2.1). Catalysed by uridine phosphorylase: udp; thymidine phosphorylase: deoA; purine-nucleoside phosphorylase: xapA; purine-nucleoside phosphorylase: deoD.
* (R)-Lactaldehyde <=> Methylglyoxal. (R)-Lactaldehyde + NAD+ <=> Methylglyoxal + NADH + H+ (R02527, EC 1.1.1.79). Catalysed by glyoxylate/hydroxypyruvate reductase: ycdW.
* (R)-S-Lactoylglutathione <=> Methylglyoxal. (R)-S-Lactoylglutathione <=> Glutathione + Methylglyoxal (R02530, EC 4.4.1.5). Catalysed by lactoylglutathione lyase: gloA (ECO103_1792).

The pathway described above: Metabolic pathways - Escherichia coli O103:H2 12009 (EHEC)
KEGG pathway eoh01100
